1352.8996 (emmamglass/PATHGENN): Glyoxylate and dicarboxylate metabolism
Organism: Enterococcus faecium
8 reactions and 12 genes.
The model file names no subsystems; reactions are grouped by the subsystem or pathway that their identifiers have in BiGG, VMH, KEGG or MetaCyc, so a group may be only a fragment of its pathway.
Gene identifiers with a prefix, such as efc:EFAU004_00556, appear to be sequence matches in KEGG and can belong to other species.

1. Aminomethyltransferase, EC 1.4.4.2, 1.8.1.4, 2.1.2.10
   NAD + Glycine + Tetrahydrofolate <=> NADH + NH3 + CO2 + 5-10-Methylenetetrahydrofolate  (cytosol)
   Genes: efc:EFAU004_00556 or efc:EFAU004_01091 or opr:Ocepr_1753

2. Phosphoglycolate Phosphatase, Glyoxysomal, EC 3.1.3.18
   2-Phosphoglycolate + H2O => Glycolate + Phosphate  (cytosol)
   Genes: lsj:LSJ_1548c or ruk:A4V00_10210

3. Glycolate dehydrogenase (NAD), EC 1.1.1.26, 1.1.1.29, 1.1.99.14
   NAD + Glycolate <=> Glyoxalate + NADH + H+  (cytosol)
   Genes: tex:Teth514_1080 or hpel:HZS54_15730

4. 2-Keto-4-Hydroxyglutaric Aldolase, EC 4.1.3.16, 4.1.3.42
   4-Hydroxy-2-oxoglutarate <=> Pyruvate + Glyoxalate  (cytosol)
   Genes: efc:EFAU004_00253

5. (3R)-3-Hydroxybutanoyl-CoA hydro-lyase, EC 4.2.1.55
   (R)-3-Hydroxybutanoyl-CoA <=> Crotonyl-CoA + H2O  (cytosol)
   Genes: efc:EFAU004_01552

6. Hydroxypyruvate Aldose-Ketose-Isomerase, EC 5.3.1.22
   Hydroxypyruvate <=> Tartronate semialdehyde  (cytosol)
   Genes: meku:HUW50_15890

7. CAT, EC 1.11.1.21, 1.11.1.6
   2 H2O2 => 2 H2O + O2  (cytosol)
   Genes: rsa:RSal33209_0845

8. 1,2-Ethanediol:Nad+ Oxidoreductase, EC 1.1.1.77
   1,2-Ethanediol + NAD <=> Glycolaldehyde + NADH + H+  (cytosol)
   Genes: efu:HMPREF0351_10216

Genes: efc:EFAU004_00556, efc:EFAU004_01091, opr:Ocepr_1753, lsj:LSJ_1548c, ruk:A4V00_10210, tex:Teth514_1080, hpel:HZS54_15730, efc:EFAU004_01552, meku:HUW50_15890, rsa:RSal33209_0845, efu:HMPREF0351_10216, efc:EFAU004_00253